One subsystem of KBase model GCF_000250655.1, a genome-scale metabolic model of Paenibacillus mucilaginosus 3016: 22 reactions and 44 genes.
The model file names no subsystems; reactions are grouped by the subsystem or pathway that their identifiers have in BiGG, VMH, KEGG or MetaCyc, so a group may be only a fragment of its pathway.

1. ATP:oxaloacetate carboxy-lyase (transphosphorylating;phosphoenolpyruvate-forming), EC 4.1.1.49
   ATP + Oxaloacetate → ADP + CO2 + Phosphoenolpyruvate  (cytosol)
   Genes: PM3016_RS13470

2. ATP:pyruvate 2-O-phosphotransferase, EC 2.7.1.40
   ATP + Pyruvate ⇌ ADP + Phosphoenolpyruvate + H+  (cytosol)
   Genes: PM3016_RS02200 and PM3016_RS08160

3. 2-phospho-D-glycerate hydro-lyase (phosphoenolpyruvate-forming), EC 4.2.1.11
   2-Phospho-D-glycerate ⇌ H2O + Phosphoenolpyruvate  (cytosol)
   Genes: PM3016_RS01035

4. Salicin 6-phosphate glucohydrolase, EC 3.2.1.86
   H2O + Salicin-6P → beta-D-Glucose 6-phosphate + Saligenin  (cytosol)
   Genes: PM3016_RS13905

5. beta-D-Glucose 6-phosphate ketol-isomerase, EC 5.3.1.9
   beta-D-Glucose 6-phosphate ⇌ D-fructose-6-phosphate  (cytosol)
   Genes: PM3016_RS03110

6. ATP:beta-D-glucose 6-phosphotransferase, EC 2.7.1.1, 2.7.1.2
   ATP + beta-D-Glucose ⇌ ADP + H+ + beta-D-Glucose 6-phosphate  (cytosol)
   Genes: PM3016_RS28465 and PM3016_RS29770 and PM3016_RS09195 and PM3016_RS10395 and PM3016_RS00965

7. alpha-D-Glucose 6-phosphate ketol-isomerase, EC 5.1.3.15, 5.3.1.9
   D-glucose-6-phosphate ⇌ beta-D-Glucose 6-phosphate  (cytosol)
   Genes: PM3016_RS03110

8. D-Glyceraldehyde-3-phosphate:NAD+ oxidoreductase(phosphorylating), EC 1.2.1.12, 1.2.1.59
   NAD + Phosphate + Glyceraldehyde3-phosphate ⇌ NADH + H+ + 1,3-Bisphospho-D-glycerate  (cytosol)
   Genes: PM3016_RS01015 and PM3016_RS13465

9. ATP:3-phospho-D-glycerate 1-phosphotransferase, EC 2.7.2.3
   ATP + 3-Phosphoglycerate ⇌ ADP + 1,3-Bisphospho-D-glycerate  (cytosol)
   Genes: PM3016_RS01020

10. (S)-Lactate:NAD+ oxidoreductase, EC 1.1.1.27
   NAD + L-Lactate ⇌ NADH + Pyruvate + H+  (cytosol)
   Genes: PM3016_RS22810 and PM3016_RS05595

11. pyruvate:thiamin diphosphate acetaldehydetransferase (decarboxylating), EC 1.2.4.1, 2.2.1.6, 4.1.1.1
   Pyruvate + TPP + H+ → CO2 + 2-Hydroxyethyl-ThPP  (cytosol)
   Genes: (PM3016_RS19620 and PM3016_RS22575) or (PM3016_RS05290 and PM3016_RS03460 and PM3016_RS03465 and PM3016_RS05285) or (PM3016_RS29055 and PM3016_RS29050)

12. 2-(alpha-Hydroxyethyl)thiamine diphosphate:lipoamide, EC 1.2.4.1
   Lipoamide + 2-Hydroxyethyl-ThPP ⇌ TPP + S-Acetyldihydrolipoamide  (cytosol)
   Genes: PM3016_RS29055 and PM3016_RS29050

13. rxn00544, EC 4.1.1.1
   TPP + Acetaldehyde ⇌ 2-Hydroxyethyl-ThPP  (cytosol)
   Genes: PM3016_RS19620 and PM3016_RS22575

14. acetyl-CoA:enzyme N6-(dihydrolipoyl)lysine S-acetyltransferase, EC 2.3.1.12
   Acetyl-CoA + Dihydrolipoamide ⇌ CoA + S-Acetyldihydrolipoamide  (cytosol)
   Genes: PM3016_RS29045

15. D-glyceraldehyde-3-phosphate aldose-ketose-isomerase, EC 5.3.1.1
   Glyceraldehyde3-phosphate ⇌ Glycerone-phosphate  (cytosol)
   Genes: PM3016_RS11225 or PM3016_RS01025

16. glycogen synthase (ADPGlc), EC 2.4.1.21
   ADPglucose + glycogen(n-1) ⇌ ADP + Glycogen  (cytosol)
   Genes: PM3016_RS15390

17. Arbutin 6-phosphate glucohydrolase, EC 3.2.1.86
   H2O + Arbutin-6P → Quinol + beta-D-Glucose 6-phosphate  (cytosol)
   Genes: PM3016_RS13905

18. 2-Phospho-D-glycerate 2,3-phosphomutase, EC 5.4.2.1, 5.4.2.11, 5.4.2.12
   2-Phospho-D-glycerate ⇌ 3-Phosphoglycerate  (cytosol)
   Genes: PM3016_RS12450 or PM3016_RS01030

19. Ethanol:NAD+ oxidoreductase, EC 1.1.1.1, 1.1.1.71
   NAD + Ethanol ⇌ NADH + H+ + Acetaldehyde  (cytosol)
   Genes: PM3016_RS16045 and PM3016_RS16680 and PM3016_RS10910 and PM3016_RS20530 and PM3016_RS32480 and PM3016_RS19615 and PM3016_RS08870

20. Acetaldehyde:NAD+ oxidoreductase, EC 1.2.1.3, 1.2.1.5
   H2O + NAD + Acetaldehyde → NADH + Acetate + 2 H+  (cytosol)
   Genes: PM3016_RS28820 and PM3016_RS06685 and PM3016_RS19105 and PM3016_RS34190 and PM3016_RS11185 and PM3016_RS14160

21. Acetate:CoA ligase (AMP-forming), EC 6.2.1.1
   ATP + CoA + Acetate ⇌ PPi + AMP + Acetyl-CoA + H+  (cytosol)
   Genes: PM3016_RS25890

22. alpha-D-Glucose 1-phosphate 1,6-phosphomutase, EC 5.4.2.2, 5.4.2.5
   D-glucose-6-phosphate → Glucose-1-phosphate  (cytosol)

Genes: PM3016_RS13470, PM3016_RS29055, PM3016_RS29050, PM3016_RS19620, PM3016_RS22575, PM3016_RS02200, PM3016_RS08160, PM3016_RS13905, PM3016_RS01015, PM3016_RS13465, PM3016_RS28820, PM3016_RS06685, PM3016_RS19105, PM3016_RS34190, PM3016_RS11185, PM3016_RS14160, PM3016_RS03110, PM3016_RS22810, PM3016_RS05595, PM3016_RS11225, PM3016_RS01025, PM3016_RS15390, PM3016_RS29045, PM3016_RS28465, PM3016_RS29770, PM3016_RS09195, PM3016_RS10395, PM3016_RS00965, PM3016_RS01020, PM3016_RS12450, PM3016_RS01030, PM3016_RS16045, PM3016_RS16680, PM3016_RS10910, PM3016_RS20530, PM3016_RS32480, PM3016_RS19615, PM3016_RS08870, PM3016_RS05290, PM3016_RS03460, PM3016_RS03465, PM3016_RS05285, PM3016_RS01035, PM3016_RS25890

Subsystem: Glycolysis / Gluconeogenesis